One subsystem of 645462.3.PATRIC.KEGGprot.bhi (csbl/cdifficile_diet_interactions), a genome-scale metabolic model of an organism or community that the file does not name: 22 reactions and 14 genes.
The model file names no subsystems; reactions are grouped by the subsystem or pathway that their identifiers have in BiGG, VMH, KEGG or MetaCyc, so a group may be only a fragment of its pathway.
Identifiers like cdf:CD630_19360 are KEGG genes, often of other species, which seem to stand in for this genome's matching genes.

reaction | equation | compartment | EC | gene rule | PMID
ACCOACr | Acetyl-CoA + H2CO3 + ATP -> Malonyl-CoA + ADP + Phosphate + H+ | cytosol | 6.4.1.2 | cdf:CD630_19360 or cdf:CD630_19380 or cdf:CD630_19390 or cdc:CD196_1817 | -
3-Oxo-Dodecanoyl-[Acyl-Carrier Protein] Reductase | D-3-Hydroxydodecanoyl-[acp] + NADP <-> 3-oxododecanoyl-acp + NADPH | cytosol | 1.1.1.100, 2.3.1.85, 2.3.1.86 | bhy:BHWA1_00910 or cdc:CD196_1042 or dwd:DSCW_59070 or cdc:CD196_2416 | -
3-oxo-dodecanoyl-[acyl-carrier protein] synthase | Decanoyl-ACP + Malonyl-acyl-carrierprotein- <-> CO2 + 3-oxododecanoyl-acp + ACP | cytosol | 2.3.1.179, 2.3.1.180, 2.3.1.41 | cdf:CD630_11840 | -
3-oxo-hexanoyl-[acyl-carrier protein] synthase | Butyryl-ACP + Malonyl-acyl-carrierprotein- <-> CO2 + 3-Oxohexanoyl-[acp] + ACP | cytosol | 2.3.1.179, 2.3.1.180, 2.3.1.41 | cdf:CD630_11840 | -
3-Hydroxyhexanoyl-[Acyl-Carrier Protein] Reductase | D-3-Hydroxyhexanoyl-[acp] + NADP <-> 3-Oxohexanoyl-[acp] + NADPH | cytosol | 1.1.1.100, 2.3.1.85, 2.3.1.86 | bhy:BHWA1_00910 or cdc:CD196_1042 or dwd:DSCW_59070 or cdc:CD196_2416 | -
3-oxo-decanoyl-[acyl-carrier protein] synthase | Octanoyl-ACP + Malonyl-acyl-carrierprotein- <-> 3-oxodecanoyl-acp + CO2 + ACP | cytosol | 2.3.1.179, 2.3.1.180, 2.3.1.41 | cdf:CD630_11840 | -
Beta-Ketoacyl-Acp Synthetase | Dodecanoyl-ACP + Malonyl-acyl-carrierprotein- <-> CO2 + 3-oxotetradecanoyl-acp + ACP | cytosol | 2.3.1.179, 2.3.1.180, 2.3.1.41 | cdf:CD630_11840 | -
3-Oxo-Meristoyl-[Acyl-Carrier Protein] Reductase | HMA + NADP <-> 3-oxotetradecanoyl-acp + NADPH | cytosol | 1.1.1.100, 2.3.1.85, 2.3.1.86 | bhy:BHWA1_00910 or cdc:CD196_1042 or dwd:DSCW_59070 or cdc:CD196_2416 | -
3-oxo-octanoyl-[acyl-carrier protein] synthase | Hexanoyl-ACP + H+ + Malonyl-acyl-carrierprotein- <-> 3-oxooctanoyl-acp + CO2 + ACP | cytosol | 2.3.1.179, 2.3.1.180, 2.3.1.41 | cdf:CD630_11840 | -
Acetoacetyl-[Acyl-Carrier Protein] Synthase | Acetyl-ACP + Malonyl-acyl-carrierprotein- <-> Acetoacetyl-ACP + CO2 + ACP | cytosol | 2.3.1.179, 2.3.1.180, 2.3.1.41 | cdf:CD630_11840 | -
3-Oxoacyl-[Acyl-Carrier-Protein] Synthase Homolog | hexadecanoyl-acp + H+ + Malonyl-acyl-carrierprotein- <-> 3-Oxostearoyl-[acp] + CO2 + ACP | cytosol | 2.3.1.-, 2.3.1.179, 2.3.1.41 | cdf:CD630_11840 | -
Acyl-Coenzyme A Ligase | ATP + CoA + Palmitate -> PPi + AMP + H+ + Palmitoyl-CoA | cytosol | 6.2.1.3 | bgm:CAL15_20670 or csr:Cspa_c50310 or ipo:Ilyop_2170 | -
Fatty-Acid Synthase | (R)-3-Hydroxyoctanoyl-[acyl-carrier protein] <-> (2E)-Octenoyl-[acp] + H2O | cytosol | 2.3.1.85, 2.3.1.86, 4.2.1.58 | cdc:CD196_0140 | -
Trans Oct-2-Enoyl-[Acp] Reductase | NAD + Octanoyl-ACP <-> NADH + H+ + (2E)-Octenoyl-[acp] | cytosol | 1.3.1.9, 2.3.1.86 | cdf:CD630_11800 | -
Fatty-Acid Synthase | D-3-Hydroxyhexanoyl-[acp] <-> (2E)-Hexenoyl-[acp] + H2O | cytosol | 2.3.1.85, 2.3.1.86, 4.2.1.58 | cdc:CD196_0140 | -
Trans Hex-2-Enoyl-[Acp]-Reductase | NAD + Hexanoyl-ACP <-> NADH + H+ + (2E)-Hexenoyl-[acp] | cytosol | 1.3.1.9, 2.3.1.86 | cdf:CD630_11800 | -
Fatty-Acid Synthase | (R)-3-Hydroxydecanoyl-[acyl-carrier protein] <-> (2E)-Decenoyl-[acp] + H2O + H+ | cytosol | 2.3.1.85, 2.3.1.86, 4.2.1.58 | cdc:CD196_0140 | -
Crotonoyl-[Acyl-Carrier-Protein] Hydratase | (R)-3-Hydroxybutanoyl-[acyl-carrier protein] <-> But-2-enoyl-[acyl-carrier protein] + H2O | cytosol | 4.2.1.58 | cdc:CD196_0140 | -
Fatty-Acid Synthase | D-3-Hydroxydodecanoyl-[acp] <-> (2E)-Dodecenoyl-[acp] + H2O | cytosol | 2.3.1.85, 2.3.1.86, 4.2.1.58 | cdc:CD196_0140 | -
Trans Dodec-2-Enoyl-[Acp] Reductase | NAD + Dodecanoyl-ACP <-> NADH + 2 H+ + (2E)-Dodecenoyl-[acp] | cytosol | 1.3.1.9, 2.3.1.86 | cdf:CD630_11800 | -
Fatty-Acid Synthase | HMA <-> (2E)-Tetradecenoyl-[acp] + H2O | cytosol | 2.3.1.85, 2.3.1.86, 4.2.1.59 | cdc:CD196_0140 | -
Fatty-Acid Synthase | R-3-hydroxypalmitoyl-acyl-carrierprotein- + 2 H+ <-> (2E)-Hexadecenoyl-[acp] + H2O | cytosol | 2.3.1.85, 2.3.1.86, 4.2.1.61 | cdc:CD196_0140 | -

Subsystem: Fatty acid biosynthesis